Cysteine and methionine metabolism in Staphylococcus capitis
Subsystem of 29388.310 (emmamglass/ProbioticsAndWomensHealth), a genome-scale metabolic model of Staphylococcus capitis. It holds 27 reactions and 26 genes.
The model file names no subsystems; reactions are grouped by the subsystem or pathway that their identifiers have in BiGG, VMH, KEGG or MetaCyc, so a group may be only a fragment of its pathway.
Gene identifiers with a prefix, such as scap:AYP1020_1769, appear to be sequence matches in KEGG and can belong to other species.

reaction | equation | compartment | EC | gene rule | PMID
3-Mercaptolactate:NAD+ oxidoreductase | 3-Mercaptolactate + NAD <=> Mercaptopyruvate + NADH + H+ | cytosol | 1.1.1.27 | scap:AYP1020_1769 | -
CGT | L-Glutamate + Mercaptopyruvate <=> 2-Oxoglutarate + L-Cysteine | cytosol | 2.6.1.1, 2.6.1.3 | got:AXE85_04365 | -
2-keto-4-methylthiobutyrate transamination | 4-methylthio 2-oxobutyrate + L-Glutamate <=> L-Methionine + 2-Oxoglutarate | cytosol | 2.6.1.5, 2.6.1.57 | scap:AYP1020_1731 or mdv:C5Q96_00430 | -
L-Cysteate:2-oxoglutarate aminotransferase | L-Cysteate + 2-Oxoglutarate <=> 3-Sulfopyruvate + L-Glutamate | cytosol | 2.6.1.1 | got:AXE85_04365 | -
3-Sulfino-L-Alanine:2-Oxoglutarate Aminotransferase | 3-Sulfinoalanine + 2-Oxoglutarate <=> 3-Sulfinopyruvate + L-Glutamate | cytosol | 2.6.1.1 | got:AXE85_04365 | -
(R)-2-hydroxyacid:NAD+ oxidoreductase | (2R)-3-Sulfolactate + NAD <=> NADH + H+ + 3-Sulfopyruvate | cytosol | 1.1.1.272, 1.1.1.337 | scap:AYP1020_0057 | -
L-methionine:oxidized-thioredoxin S-oxidoreductase | H2O + L-Methionine + trdox <=> L-Methionine S-oxide + trdrd | cytosol | 1.8.4.13, 1.8.4.14 | scap:AYP1020_0998 | -
Methionine Adenosyltransferase | H2O + ATP + L-Methionine => Phosphate + PPi + S-Adenosyl-L-methionine + H+ | cytosol | 2.5.1.6 | scap:AYP1020_1062 | -
DNA (cytosine-5-)-methyltransferase | DNA cytosine + S-Adenosyl-L-methionine <=> DNA 5-methylcytosine + S-Adenosyl-homocysteine + H+ | cytosol | 2.1.1.37 | ank:AnaeK_3948 | -
S-Adenosyl-L-homocysteine homocysteinylribohydrolase | H2O + S-Adenosyl-homocysteine <=> S-Ribosylhomocysteine + Adenine | cytosol | 3.2.2.9 | scap:AYP1020_0896 | -
5'-methylthioadenosine nucleosidase | 5-Methylthioadenosine + H2O <=> 5-Methylthio-D-ribose + Adenine | cytosol | 3.2.2.16, 3.2.2.9 | scap:AYP1020_0896 | -
S-(5-deoxy-D-ribos-5-yl)-L-homocysteine homocysteine-lyase[(4S)-4,5-dihydroxypentan-2,3-dione-forming] | S-Ribosylhomocysteine => N-(3-Oxododecanoyl)homoserine lactone + Homocysteine | cytosol | 4.4.1.21 | scap:AYP1020_1321 | -
5-Methyltetrahydrofolate:L-homocysteine S-methyltransferase | Homocysteine + 5-Methyltetrahydrofolate <=> L-Methionine + Tetrahydrofolate | cytosol | 2.1.1.13 | daa:AKL17_2636 | -
5-Methyltetrahydropteroyltriglutamate---Homocysteine S-Methyltransferase | Homocysteine + 5-Methyltetrahydropteroyltri-L-glutamate => L-Methionine + Tetrahydropteroyltri-L-glutamate | cytosol | 2.1.1.14 | scap:AYP1020_2113 | -
L-Cysteine Hydrogen-Sulfide-Lyase (Deaminating; Pyruvate-Forming) | H2O + L-Cysteine => H2S + NH3 + Pyruvate + H+ | cytosol | 4.1.99.1, 4.4.1.1, 4.4.1.28 | scap:AYP1020_2115 or fia:NA23_01565 or scap:AYP1020_2183 | -
L-Cystine L-Cysteine-Lyase (Deaminating) | L-Cystine + H2O <=> Thiocysteine + NH3 + Pyruvate | cytosol | 4.4.1.1, 4.4.1.8 | scap:AYP1020_2115 or fia:NA23_01565 or scap:AYP1020_2183 | -
Cysteine Synthase | H2S + O-Acetyl-L-serine => Acetate + L-Cysteine | cytosol | 2.5.1.47, 2.5.1.65 | lng:BSQ50_06370 or scap:AYP1020_2245 | -
O-Acetyl-L-Homoserine Succinate-Lyase (Adding Cysteine) | L-Cysteine + O-Acetyl-L-homoserine => Acetate + H+ + Cystathionine | cytosol | 2.5.1.48 | scap:AYP1020_2116 | -
O-Succinylhomoserine (Thiol)-Lyase | L-Cysteine + O-Succinyl-L-homoserine => Succinate + H+ + (2R)-2-azaniumyl-4-{[(2R)-2-azaniumyl-2-carboxylatoethyl]sulfanyl}butanoate | cytosol | 2.5.1.48, 4.2.99.9 | scap:AYP1020_2116 | -
Beta-cystathionase | (2R)-2-azaniumyl-4-{[(2R)-2-azaniumyl-2-carboxylatoethyl]sulfanyl}butanoate + H2O => Homocysteine + NH3 + Pyruvate | cytosol | 4.4.1.8 | scap:AYP1020_2115 or fia:NA23_01565 | -
O-Acetyl-L-Homoserine:Hydrogen Sulfide S-(3-Amino-3-Carboxypropyl)Transferase | H2S + O-Acetyl-L-homoserine => Acetate + Homocysteine | cytosol | 2.5.1.49, 4.2.99.10 | gfe:Gferi_06120 | -
Homoserine O-Succinyltransferase | Succinyl-CoA + L-Homoserine => O-Succinyl-L-homoserine + CoA | cytosol | 2.3.1.46 | scap:AYP1020_2052 | -
METBALT-RXN | H2O + O-Succinyl-L-homoserine => NH3 + Succinate + H+ + 2-Oxobutyrate | cytosol | 2.5.1.48, 4.3.1.- | scap:AYP1020_2116 | -
Acetyl-CoA:L-homoserine O-acetyltransferase | Acetyl-CoA + L-Homoserine => O-Acetyl-L-homoserine + CoA | cytosol | 2.3.1.31 | scap:AYP1020_2052 | -
Serine Acetyltransferase | Acetyl-CoA + L-Serine <=> O-Acetyl-L-serine + CoA | cytosol | 2.3.1.30 | vga:BSQ33_11960 or mpl:Mpal_1220 or scap:AYP1020_2277 | -
L-Serine hydro-lyase (deaminating) | L-Serine <=> Dehydroalanine + H2O | cytosol | 4.3.1.17 | scap:AYP1020_1684 or scap:AYP1020_1685 | -
D-Cysteine Desulfhydrase | D-Cysteine + H2O => NH3 + Pyruvate + H+ + H2S | cytosol | 4.4.1.15 | rto:RTO_27220 | -